One subsystem of ModelinRefCondition_uagmda_c (bgoli/cbmpy-dev), a genome-scale metabolic model of an organism or community that the file does not name: 35 reactions.
The model file names no subsystems; reactions are grouped by the subsystem or pathway that their identifiers have in BiGG, VMH, KEGG or MetaCyc, so a group may be only a fragment of its pathway.

reaction | equation | compartment | EC | gene rule | PMID
ETOHtpp | Ethanol [periplasm] ⇌ Ethanol [cytosol] | several | - | - | -
D-fructose transport in via proton symport (periplasm) | H+ [periplasm] + D-Fructose [periplasm] → H+ [cytosol] + D-Fructose [cytosol] | several | - | - | -
sucrose ABC transporter (periplasm) | ATP [cytosol] + H2O [cytosol] + Sucrose [periplasm] → ADP [cytosol] + H+ [cytosol] + Phosphate [cytosol] + Sucrose [cytosol] | several | - | - | -
pyruvate transport via diffusion (periplasm to cytosol) | H+ [periplasm] + Pyruvate [periplasm] ⇌ H+ [cytosol] + Pyruvate [cytosol] | several | - | - | -
spermidine transport in via proton symport | H+ [periplasm] + Spermidine [periplasm] → H+ [cytosol] + Spermidine [cytosol] | several | - | - | -
alpha-ketoglutarate transport via diffusion (periplasm to cytosol) | H+ [periplasm] + 2-Oxoglutarate [periplasm] ⇌ H+ [cytosol] + 2-Oxoglutarate [cytosol] | several | - | - | -
Cobalt (Co+2) ABC transporter (periplasm) | ATP [cytosol] + H2O [cytosol] + Co2+ [periplasm] → ADP [cytosol] + H+ [cytosol] + Phosphate [cytosol] + Co2+ [cytosol] | several | - | - | -
ARGDH | H2O [cytosol] + L-Arginine [cytosol] + FAD [cytosol] → Ammonium [cytosol] + 5-Guanidino-2-oxopentanoate [cytosol] + FADH2 [extracellular space] | several | - | - | -
Photon transport ext | Photon [extracellular space] ⇌ Photon [periplasm] | several | - | - | -
Photon transport pp | Photon [periplasm] ⇌ Photon [cytosol] | several | - | - | -
Copper (Cu+2) ABC transporter (periplasm) | ATP [cytosol] + H2O [cytosol] + Cu2+ [periplasm] → ADP [cytosol] + H+ [cytosol] + Phosphate [cytosol] + Cu2+ [cytosol] | several | - | - | -
Copper (Cu+2) ABC transporter (periplasm) | ATP [cytosol] + H2O [cytosol] + Cu2+ [cytosol] → ADP [cytosol] + H+ [cytosol] + Phosphate [cytosol] + Cu2+ [thylakoid lumen] | several | 3.6.3, 3.6.3.4 | - | -
Active co2 transporter facilitator (tilacoide) | 3 H+ [cytosol] + H2O [cytosol] + NADPH [cytosol] + Plastoquinone [thylakoid lumen] + CO2 [periplasm] → NADP+ [cytosol] + Bicarbonate [cytosol] + 3 H+ [thylakoid lumen] + Plastoquinol [thylakoid lumen] | several | - | - | -
succinate transport via diffusion (periplasm to cytosol) | H+ [periplasm] + Succinate [periplasm] ⇌ H+ [cytosol] + Succinate [cytosol] | several | - | - | -
SUCD2pp | Plastoquinone [periplasm] + FADH2 [extracellular space] → Plastoquinol [periplasm] + FAD [cytosol] | several | - | - | -
glycine transport via ABC system | ATP [cytosol] + H2O [cytosol] + Glycine [periplasm] → ADP [cytosol] + H+ [cytosol] + Phosphate [cytosol] + Glycine [cytosol] | several | - | - | -
Glucosylglycerol transport via diffusion (extracellular to periplasm) | 2-(beta-D-Glucosyl)-sn-glycerol [extracellular space] ⇌ 2-(beta-D-Glucosyl)-sn-glycerol [periplasm] | several | - | - | -
Glucosylglycerol ABC transporter (periplasm) | ATP [cytosol] + H2O [cytosol] + 2-(beta-D-Glucosyl)-sn-glycerol [periplasm] → ADP [cytosol] + H+ [cytosol] + Phosphate [cytosol] + 2-(beta-D-Glucosyl)-sn-glycerol [cytosol] | several | - | - | -
pyruvate transport via diffusion (periplasm to cytosol) | H+ [periplasm] + Citrate [periplasm] ⇌ H+ [cytosol] + Citrate [cytosol] | several | - | - | -
SUCD2u | Plastoquinone [thylakoid lumen] + FADH2 [extracellular space] → Plastoquinol [thylakoid lumen] + FAD [cytosol] | several | - | - | -
Ni (Ni+2) transport via diffusion (extracellular to periplasm) | nickel [extracellular space] ⇌ nickel [periplasm] | several | - | - | -
Nickle (Ni+2) ABC transporter (periplasm) | ATP [cytosol] + H2O [cytosol] + nickel [periplasm] → ADP [cytosol] + H+ [cytosol] + Phosphate [cytosol] + nickel [cytosol] | several | - | - | -
L-serine transport via ABC system (periplasm) | ATP [cytosol] + H2O [cytosol] + L-Serine [periplasm] → ADP [cytosol] + H+ [cytosol] + Phosphate [cytosol] + L-Serine [cytosol] | several | - | - | -
NDH2_pp | H+ [cytosol] + NADH [cytosol] + Plastoquinone [periplasm] → NAD+ [cytosol] + Plastoquinol [periplasm] | several | - | - | -
Malate transport via diffusion (periplasm to cytosol) | H+ [periplasm] + L-Malate [periplasm] ⇌ H+ [cytosol] + L-Malate [cytosol] | several | - | - | -
Potasium transport via diffusion (extracellular to periplasm) | potassium [extracellular space] ⇌ potassium [periplasm] | several | - | - | -
Potasium ireversible transport (periplasm) | H+ [periplasm] + potassium [periplasm] → H+ [cytosol] + potassium [cytosol] | several | - | - | -
TRAP system glutamate simport (periplasm) | H+ [periplasm] + L-Glutamate [periplasm] → H+ [cytosol] + L-Glutamate [cytosol] | several | - | - | -
fumarate transport via diffusion (periplasm to cytosol) | H+ [periplasm] + Fumarate [periplasm] ⇌ H+ [cytosol] + Fumarate [cytosol] | several | - | - | -
Active co2 transporter facilitator (periplasm) | 3 H+ [cytosol] + H2O [cytosol] + NADPH [cytosol] + Plastoquinone [periplasm] + CO2 [periplasm] → NADP+ [cytosol] + Bicarbonate [cytosol] + 3 H+ [periplasm] + Plastoquinol [periplasm] | several | - | - | -
O2 transport (diffusion), pp | O2 [periplasm] ⇌ O2 [cytosol] | several | - | - | -
BiomassPept | Peptidoglycan subunit of Synechocystis sp. PCC8603 [periplasm] + 0.83 ATP [cytosol] + 0.83 H2O [cytosol] → 0.83 ADP [cytosol] + 0.83 Phosphate [cytosol] + 0.83 H+ [cytosol] + Biomass Peptidoglycan [periplasm] | several | - | - | -
23DBtex | butane-2,3-diol [extracellular space] ⇌ butane-2,3-diol [periplasm] | several | - | - | -
23DBtpp | butane-2,3-diol [periplasm] ⇌ butane-2,3-diol [cytosol] | several | - | - | -
iron (III) transport via ABC system | ATP [cytosol] + H2O [cytosol] + Fe3+ [periplasm] → ADP [cytosol] + H+ [cytosol] + Phosphate [cytosol] + Fe3+ [cytosol] | several | 3.6.3.30 | - | -

Subsystem: Transport